AGORA2 Stenotrophomonas maltophilia EPM1: Heme synthesis
Organism: Stenotrophomonas maltophilia EPM1
9 reactions and 10 genes.

1. Ferrochelatase, Cytosol (FCLTc)
   Fe2+ + Protoporphyrin => 2 H+ + Protoheme  (cytosol)
   Genes: EPM1_RS00380

2. Heme O synthase (HEMEOS), EC 2.5.1.-
   Farnesyl diphosphate + H2O + Protoheme => Heme O + Diphosphate  (cytosol)
   Genes: EPM1_RS18815

3. glutamate-1-semialdehyde aminotransferase (G1SAT), EC 5.4.3.8
   L-Glutamate 1-semialdehyde <=> 5-Amino-4-oxopentanoate  (cytosol)
   Genes: EPM1_RS03850

4. Porphobilinogen Synthase (PPBNGS), EC 4.2.1.24
   2 5-Amino-4-oxopentanoate => 2 H2O + H+ + Porphobilinogen  (cytosol)
   Genes: EPM1_RS01055

5. Hydroxymethylbilane Synthase (HMBS), EC 2.5.1.61, 4.3.1.8
   H2O + 4 Porphobilinogen => Hydroxymethylbilane + 4 Ammonium  (cytosol)
   Genes: EPM1_RS02680

6. Uroporphyrinogen-Iii Synthase (UPP3S), EC 4.2.1.75
   Hydroxymethylbilane => H2O + Uroporphyrinogen III  (cytosol)
   Genes: EPM1_RS19800 or (EPM1_RS05425 or WP_005414163.1)

7. Uroporphyrinogen Decarboxylase (Uroporphyrinogen Iii) (UPPDC1), EC 4.1.1.37
   4 H+ + Uroporphyrinogen III => 4 CO2 + Coproporphyrinogen III  (cytosol)
   Genes: EPM1_RS05510

8. Coproporphyrinogen Oxidase (O2 Required) (CPPPGO), EC 1.3.3.3
   Coproporphyrinogen III + 2 H+ + O2 => 2 CO2 + 2 H2O + Protoporphyrinogen IX  (cytosol)
   Genes: EPM1_RS00655

9. uroporphyrinogen decarboxylase (uroporphyrinogen I) (UPPDC2b), EC 4.1.1.37
   UroporphyrinogenI + 4 H+ => 4 CO2 + Coproporphyrinogen I  (cytosol)
   Genes: EPM1_RS05510

Genes: EPM1_RS00655, EPM1_RS00380, EPM1_RS03850, EPM1_RS18815, EPM1_RS02680, EPM1_RS01055, EPM1_RS19800, EPM1_RS05425, WP_005414163.1, EPM1_RS05510